Membrane Lipid Metabolism in an organism or community that the file does not name
Subsystem of SRR9275276.asm1 (Gibbons-Lab/2021_microbiome_course_data), a genome-scale metabolic model of an organism or community that the file does not name. It holds 15 reactions and 12 genes.
The model file names no subsystems; reactions are grouped by the subsystem or pathway that their identifiers have in BiGG, VMH, KEGG or MetaCyc, so a group may be only a fragment of its pathway.

- Acetyl-CoA + ATP + Bicarbonate -> ADP + H+ + Malonyl CoA + Phosphate in the cytosol. Acetyl-CoA carboxylase (EC 6.4.1.2), encoded by k141_78_62 or k141_85_35 or k141_89_107 or k141_89_109 or (k141_85_35 and k141_85_37) or (k141_85_35 and k141_89_109) or (k141_85_35 and k141_89_288) or (k141_85_36 and k141_89_107).
- Acyl carrier protein + Malonyl CoA <-> CoA + Malonyl-[acyl-carrier protein] in the cytosol. Malonyl-CoA-ACP transacylase (EC 2.3.1.-, 2.3.1.0, 2.3.1.39, 2.3.1.85, 2.3.1.86), encoded by k141_57_54 or (k141_37_143 and k141_57_54).
- FAD + Hexanoyl-CoA (n-C6:0CoA) <-> FADH2 + Trans-Hex-2-enoyl-CoA in the cytosol. Acyl-CoA dehydrogenase (hexanoyl-CoA) (EC 1.3.99.3), encoded by k141_89_332.
- FAD + Octanoyl-CoA (n-C8:0CoA) <-> FADH2 + Trans-Oct-2-enoyl-CoA in the cytosol. Acyl-CoA dehydrogenase (octanoyl-CoA) (EC 1.3.3.6, 1.3.8.7, 1.3.8.8, 1.3.99.-, 1.3.99.3), encoded by k141_89_332.
- Decanoyl-CoA (n-C10:0CoA) + FAD <-> Trans-Dec-2-enoyl-CoA + FADH2 in the cytosol. Acyl-CoA dehydrogenase (decanoyl-CoA) (EC 1.3.99.3), encoded by k141_89_332.
- Dodecanoyl-CoA (n-C12:0CoA) + FAD <-> Trans-Dodec-2-enoyl-CoA + FADH2 in the cytosol. Acyl-CoA dehydrogenase (dodecanoyl-CoA) (EC 1.3.3.6, 1.3.8.7, 1.3.8.8, 1.3.99.-, 1.3.99.3), encoded by k141_89_332.
- FAD + Tetradecanoyl-CoA (n-C14:0CoA) <-> FADH2 + Trans-Tetradec-2-enoyl-CoA in the cytosol. Acyl-CoA dehydrogenase (tetradecanoyl-CoA) (EC 1.3.3.6, 1.3.8.7, 1.3.8.8, 1.3.8.9, 1.3.99.-, 1.3.99.3), encoded by k141_89_332.
- Tetradecenoyl-CoA (n-C14:1CoA) <-> Trans-Tetradec-2-enoyl-CoA in the cytosol. 3-cis-2-trans-enoyl-CoA isomerase (EC 5.3.3.8), no gene assigned.
- FAD + Palmitoyl-CoA (n-C16:0CoA) <-> FADH2 + Trans-Hexadec-2-enoyl-CoA in the cytosol. Acyl-CoA dehydrogenase (hexadecanoyl-CoA) (EC 1.3.3.6, 1.3.8.7, 1.3.8.8, 1.3.8.9, 1.3.99.-, 1.3.99.3), encoded by k141_89_332.
- FAD + Stearoyl-CoA (n-C18:0CoA) <-> FADH2 + Trans-Octadec-2-enoyl-CoA in the cytosol. Acyl-CoA dehydrogenase (octadecanoyl-CoA), encoded by k141_89_332.
- Acetyl-CoA + Propanoyl-CoA <-> 3-Ocopentanoyl-CoA + CoA in the cytosol. Acetyl-CoA C-acyltransferase (3-oxovaleryl-CoA), no gene assigned.
- 3-Ocopentanoyl-CoA + H+ + NADH <-> 3-Hydroxypentoyl-CoA + NAD+ in the cytosol. 3-hydroxyacyl-CoA dehydrogenase (3-hydroxyacyl-CoA dehydrogenase (3-oxovaleryl-CoA)), no gene assigned.
- Acetyl-CoA + Butanoyl-CoA <-> 3-Oxohexanoyl-CoA + CoA in the cytosol. Acetyl-CoA C-acyltransferase (butanoyl-CoA) (r) (EC 2.3.1.16, 2.3.1.9), no gene assigned.
- Butanoyl-CoA + FAD -> Crotonoyl-CoA + FADH2 in the cytosol. Acyl-CoA dehydrogenase (butanoyl-CoA) (EC 1.3.3.6, 1.3.8.1, 1.3.8.7, 1.3.99.-, 1.3.99.3), encoded by k141_89_332.
- Crotonoyl-CoA + FADH2 -> Butanoyl-CoA + FAD in the cytosol. Acyl-CoA dehydrogenase (butanoyl-CoA), encoded by k141_89_329 or k141_89_330 or k141_89_332.